Cardiolipin Biosynthesis CL(a-13:0/a-21:0/18:2(9Z,11Z)/a-21:0) (SMP0044615, PW045519)

Organism: Homo sapiens
Category: Disease

Reactions
1. NADH + Dihydroxyacetone phosphate + Hydrogen Ion => NAD + Glycerol 3-phosphate; catalyst: Glycerol-3-phosphate dehydrogenase [NAD(+)], cytoplasmic (GPD1)
2. Anteisotridecanoyl-CoA + Glycerol 3-phosphate => Coenzyme A + LPA(a-13:0/0:0); catalyst: Glycerol-3-phosphate acyltransferase 1, mitochondrial (GPAM)
3. Anteisoheneicosanoyl-CoA + LPA(a-13:0/0:0) => Coenzyme A + PA(a-13:0/a-21:0); catalyst: 1-acyl-sn-glycerol-3-phosphate acyltransferase epsilon (AGPAT5)
4. Cytidine triphosphate + PA(a-13:0/a-21:0) => CDP-DG(a-13:0/a-21:0) + Pyrophosphate; catalyst: Phosphatidate cytidylyltransferase 2 (CDS2); EC 2.7.7.41
5. CDP-DG(a-13:0/a-21:0) + Glycerol 3-phosphate => Cytidine monophosphate + PGP(a-13:0/a-21:0); catalyst: CDP-diacylglycerol--glycerol-3-phosphate 3-phosphatidyltransferase, mitochondrial (PGS1); EC 2.7.8.5
6. PGP(a-13:0/a-21:0) + Water => PG(a-13:0/a-21:0) + Phosphate; catalyst: Phosphatidylglycerophosphatase and protein-tyrosine phosphatase 1 (PTPMT1)
7. PG(a-13:0/a-21:0) + CDP-DG(18:2(9Z,11Z)/a-21:0) => Cytidine monophosphate + CL(a-13:0/a-21:0/18:2(9Z,11Z)/a-21:0); catalyst: Cardiolipin synthase (CRLS1)

Linked pathways
Glycolysis via Dihydroxyacetone phosphate

Proteins
Phosphatidate cytidylyltransferase 2 (CDS2, O95674); Cardiolipin synthase (CRLS1, Q9UJA2); CDP-diacylglycerol--glycerol-3-phosphate 3-phosphatidyltransferase, mitochondrial (PGS1, Q32NB8); Glycerol-3-phosphate acyltransferase 1, mitochondrial (GPAM, Q9HCL2); Glycerol-3-phosphate dehydrogenase [NAD(+)], cytoplasmic (GPD1, P21695); Phosphatidylglycerophosphatase and protein-tyrosine phosphatase 1 (PTPMT1, Q8WUK0); 1-acyl-sn-glycerol-3-phosphate acyltransferase epsilon (AGPAT5, Q9NUQ2)

Metabolites
Anteisoheneicosanoyl-CoA; Anteisotridecanoyl-CoA; CDP-DG(18:2(9Z,11Z)/a-21:0); CDP-DG(a-13:0/a-21:0); CL(a-13:0/a-21:0/18:2(9Z,11Z)/a-21:0); Coenzyme A; Cytidine monophosphate; Cytidine triphosphate; Dihydroxyacetone phosphate; Glycerol 3-phosphate; Hydrogen Ion; LPA(a-13:0/0:0); NAD; NADH; PA(a-13:0/a-21:0); PG(a-13:0/a-21:0); PGP(a-13:0/a-21:0); Phosphate; Pyrophosphate; Water

Description
Cardiolipin (CL) is an important component of the inner mitochondrial membrane where it constitutes about 20% of the total lipid composition. It is essential for the optimal function of numerous enzymes that are involved in mitochondrial energy metabolism. (Wikipedia) Cardiolipin biosynthesis occurs mainly in the mitochondria, but there also exists an alternative synthesis route for CDP-diacylglycerol that takes place in the endoplasmic reticulum. This second route may supplement this pathway. All membrane-localized enzymes are coloured dark green in the image. First, dihydroxyacetone phosphate (or glycerone phosphate) from glycolysis is used by the cytosolic enzyme glycerol-3-phosphate dehydrogenase [NAD(+)] to synthesize sn-glycerol 3-phosphate. Second, the mitochondrial outer membrane enzyme glycerol-3-phosphate acyltransferase esterifies an acyl-group to the sn-1 position of sn-glycerol 3-phosphate to form 1-acyl-sn-glycerol 3-phosphate (lysophosphatidic acid or LPA). Third, the enzyme 1-acyl-sn-glycerol-3-phosphate acyltransferase converts LPA into phosphatidic acid (PA or 1,2-diacyl-sn-glycerol 3-phosphate) by esterifying an acyl-group to the sn-2 position of the glycerol backbone. PA is then transferred to the inner mitochondrial membrane to continue cardiolipin synthesis. Fourth, magnesium-dependent phosphatidate cytidylyltransferase catalyzes the conversion of PA into CDP-diacylglycerol. Fifth, CDP-diacylglycerol--glycerol-3-phosphate 3-phosphatidyltransferase synthesizes phosphatidylglycerophosphate (PGP). Sixth, phosphatidylglycerophosphatase and protein-tyrosine phosphatase dephosphorylates PGP to form phosphatidylglycerol (PG). Last, cardiolipin synthase catalyzes the synthesis of cardiolipin by transferring a phosphatidyl group from a second CDP-diacylglycerol to PG. It requires a divalent metal cation cofactor. Newly synthesized cardiolipins undergo remodeling, a process carried out by the enzyme tafazzin. A mutated tafazzin gene disrupts this post-synthetic remodeling and causes Barth syndrome (BTHS), an X-linked human disease (PMID: 16973164). BTHS patients seem to lack acyl specificity and consequently, many potential cardiolipin species can exist (PMID: 16226238).

References
PMID 16678169, PMID 21173190, PMID 22409430, PMID 18238778, PMID 16460752, PMID 24549054, PMID 7772607, PMID 14702039, PMID 17974005